blankName (saracardoso/Metabolic_Models): Phenylalanine metabolism
Organism: Homo sapiens
6 reactions and 3 genes.

1. Phenylalanine Transaminase, Mitochondrial (MAR01616), EC 2.6.1.58
   AKG + phenylalanine <-> glutamate + phenylpyruvate  (mitochondria)
   Genes: GOT2 or TAT
   MetaNetX MNXR102631

2. Formation of Phenyl-Lactate (MAR09936), EC 1.1.1.28
   NAD+ + Phenyllactate -> H+ + NADH + phenylpyruvate  (cytosol) Closed in the default model.

3. Hydroxylation of 3- (3-Hydroxyphenyl)Propionate (MAR09971), EC 3.1.1.4
   H+ + NADPH + O2 + 3-(3-Hydroxy-Phenyl)Propionate -> H2O + NADP+ + 3-(3-Hydroxy-Phenyl)Propionate Hydroxy Derivative  (cytosol)
   Evidence: PMID 11375750

4. Glucuronidation of 3- (3-Hydroxyphenyl)Propionate Hydroxy Derivative (MAR10443)
   UDP-glucuronate + 3-(3-Hydroxy-Phenyl)Propionate Hydroxy Derivative -> H+ + UDP + 3-(3-Hydroxy-Phenyl)Propionate Hydroxy Derivative Glucuronide  (cytosol)
   Evidence: PMID 11375750

5. Phenylacetate Coenzyme A Ligase, Mitochondrial (MAR11295)
   ATP + CoA + phenylacetate -> AMP + PPi + phenylacetyl-CoA  (mitochondria) Closed in the default model.

6. Glycine-N-Acetyltransferase (MAR10459)
   glycine + phenylacetyl-CoA -> CoA + H+ + phenylacetylglycine  (mitochondria)
   Genes: GLYAT
   Evidence: PMID 18854818, 21591676
   Rhea 27853, 27850; MetaNetX MNXR102612 Closed in the default model.